A KEGG organism pathway
Organism: Rickettsia prowazekii NMRC Madrid E (Prokaryotes > Bacteria > Alphaproteobacteria > Rickettsia)
Genes are placed on KEGG's reference pathway by orthology. The organism may not use every step.

Reactions
- NAD+ => NADP+. ATP + NAD+ <=> ADP + NADP+ (R00104, EC 2.7.1.23). Catalysed by NAD+ kinase: H374_6300.
- NAD+ <=> NADP+. NADPH + NAD+ + H+ <=> NADP+ + NADH + H+ (R13176, EC 7.1.1.1). Catalysed by proton-translocating NAD(P)+ transhydrogenase subunit alpha: H374_1770, H374_1780; proton-translocating NAD(P)+ transhydrogenase subunit beta: H374_820.

Name of this pathway: Nicotinate and nicotinamide metabolism - Rickettsia prowazekii NMRC Madrid E
KEGG pathway rpn00760
Class: Metabolism > Metabolism of cofactors and vitamins
